iRJ1321_auto (svooss/iSO1949_N_oceanica-GEM): Modeling: Transport
Organism: an organism or community that the file does not name
26 reactions and 11 genes.

1. na+-exporting atpase; potassium sodium efflux p-type atpase (Trsabine1Natcsabinec)
   Sodium cation [extracellular] <-> Sodium cation [cytoplasm]

2. acetate Transport (TrsabineActsabinec)
   Acetate [extracellular] <-> Acetate [cytoplasm]

3. choline Transport (TrsabineChtsabinec)
   Choline [extracellular] <-> Choline [cytoplasm]
   Genes: Naga_100842g2

4. citrate Transport (TrsabineCittsabinec)
   H+ [extracellular] + Citrate [extracellular] <-> H+ [cytoplasm] + Citrate [cytoplasm]
   Genes: Naga_100001g193

5. co2 Transport (TrsabineCO2tsabinec)
   CO2 [extracellular] <-> CO2 [cytoplasm]
   Genes: Naga_100127g7

6. cobalt2+ Transport (TrsabineCobalttsabinec)
   Cobalt [extracellular] <-> Cobalt [cytoplasm]
   Genes: Naga_100127g6 or Naga_101317g1

7. co Transport (TrsabineCotsabinec)
   Carbon monoxide [extracellular] <-> Carbon monoxide [cytoplasm]

8. cpd-725 Transport, mitochondria (TrsabineCPD725tsabinem)
   (9Z,11E,15Z)-(13S)-Hydroperoxyoctadeca-9,11,15-trienoate [cytoplasm] <-> (9Z,11E,15Z)-(13S)-Hydroperoxyoctadeca-9,11,15-trienoate [mitochondrion]

9. ethanol Transport (TrsabineETOHtsabinec)
   Ethanol [extracellular] <-> Ethanol [cytoplasm]

10. iron (II) transport via diffusion (extracellular to periplasm) (TrsabineFE2tex)
   Fe2+ [extracellular] <-> Fe2+ [cytoplasm]

11. fumarate Transport (TrsabineFumtsabinec)
   Fumarate [cytoplasm] <-> Fumarate [extracellular]
   Genes: Naga_100025g13

12. glucose Transport (TrsabineGlctsabinec)
   beta-D-Glucose [extracellular] <-> beta-D-Glucose [cytoplasm]

13. glucose Transport (TrsabineGlctsabineh)
   beta-D-Glucose [cytoplasm] <-> beta-D-Glucose [chloroplast]

14. sn-glycerol-3-phosphate (TrsabineGlyl3ptsabinec)
   sn-Glycerol 3-phosphate [extracellular] <-> sn-Glycerol 3-phosphate [cytoplasm]
   Genes: Naga_100033g12

15. hco3 Transport (TrsabineHCO3tsabinec)
   Bicarbonate [extracellular] <-> Bicarbonate [cytoplasm]

16. d-lactate Transport (Trsabinelactsabinec)
   D-Lactate [extracellular] <-> D-Lactate [cytoplasm]

17. mg2+ Transport (TrsabineMg2tsabinec)
   Magnesium cation [extracellular] <-> Magnesium cation [cytoplasm]
   Genes: Naga_100127g6 or Naga_100127g7 or Naga_101317g1

18. ammonium Transport (TrsabineNH4tsabinec)
   Ammonium [extracellular] <-> Ammonium [cytoplasm]
   Genes: Naga_102173g1 or Naga_100099g15

19. nitrite Transport (TrsabineNO2tsabinec)
   Nitrite [extracellular] <-> Nitrite [cytoplasm]

20. nitrate Transport (TrsabineNO3tsabinec)
   Nitrate [extracellular] <-> Nitrate [cytoplasm]

21. o2 Transport (TrsabineO2tsabinec)
   Oxygen [extracellular] <-> Oxygen [cytoplasm]

22. Photon Transport (TrsabinePhotonVistsabinec)
   photon [extracellular] <-> photon [cytoplasm]

23. phosphate-transporting ATPase (TrsabinePitsabinec), EC 3.6.3.27
   H2O [cytoplasm] + Adenosine 5-triphosphate [cytoplasm] + Orthophosphate [extracellular] -> H+ [cytoplasm] + Adenosine 5-diphosphate [cytoplasm] + 2 Orthophosphate [cytoplasm]
   Genes: Naga_100080g16

24. sulfate Transport (TrsabineSO4tsabinec), EC 3.6.3.25
   H2O [cytoplasm] + Adenosine 5-triphosphate [cytoplasm] + Sulfate [extracellular] -> H+ [cytoplasm] + Adenosine 5-diphosphate [cytoplasm] + Orthophosphate [cytoplasm] + Sulfate [cytoplasm]
   Genes: Naga_102378g1

25. succinate Transport (TrsabineSucctsabinec)
   Succinate [cytoplasm] <-> Succinate [extracellular]
   Genes: Naga_100025g13

26. urea Transport (TrsabineUreatsabinec)
   Urea [extracellular] <-> Urea [cytoplasm]

Genes: Naga_100842g2, Naga_100001g193, Naga_100127g7, Naga_100127g6, Naga_101317g1, Naga_100025g13, Naga_100033g12, Naga_102173g1, Naga_100099g15, Naga_100080g16, Naga_102378g1